One subsystem of Roseibacterium-elongatum (paromita98/RECONSTRUCTION-OF-GENOME-SCALE-METABOLIC-MODEL), a genome-scale metabolic model of Roseicyclus elongatus: 41 reactions and 11 genes.

1. 2,5-dioxopentanoate:NADP+ 5-oxidoreductase, EC 1.2.1.3, 1.1.1.70
   H2O + NADP + 2,5-Dioxopentanoate <=> 2 H+ + 2-Oxoglutarate + NADPH  (cytosol)
   Genes: NZ_CP004372_1_1262271_1260901 or NZ_CP004372_1_2198519_2197092 or NZ_CP004372_1_3537424_3536006 or NZ_CP004372_1_561584_560139 or NZ_CP004372_1_776110_774680
   KEGG R00264; MetaNetX MNXR106443

2. Ethanol:NAD+ oxidoreductase, EC 1.1.1.1
   NAD + Ethanol <=> H+ + NADH + Acetaldehyde  (cytosol)
   KEGG R00754; MetaNetX MNXR95725

3. Acetaldehyde:NAD+ oxidoreductase, EC 1.2.1.3, 1.1.1.70
   H2O + NAD + Acetaldehyde => 2 H+ + NADH + Acetate  (cytosol)
   Genes: NZ_CP004372_1_1262271_1260901 or NZ_CP004372_1_1632638_1631514 or NZ_CP004372_1_2198519_2197092 or NZ_CP004372_1_3537424_3536006 or NZ_CP004372_1_561584_560139 or NZ_CP004372_1_776110_774680
   KEGG R00710; MetaNetX MNXR95749

4. 3-aminopropanal:NAD+ oxidoreductase, EC 1.2.1.3, 1.1.1.70
   2 H+ + NADH + beta-Alanine <=> H2O + NAD + 3-Aminopropanal  (cytosol)
   Genes: NZ_CP004372_1_1262271_1260901 or NZ_CP004372_1_1632638_1631514 or NZ_CP004372_1_2198519_2197092 or NZ_CP004372_1_3537424_3536006 or NZ_CP004372_1_561584_560139 or NZ_CP004372_1_776110_774680
   KEGG R00904; MetaNetX MNXR95748

5. Glycerol:NAD+ oxidoreductase, EC 1.1.1.1
   NAD + Glycerol <=> H+ + NADH + D-Glyceraldehyde  (cytosol)
   KEGG R01036; MetaNetX MNXR95709

6. D-Glyceraldehyde:NAD+ oxidoreductase, EC 1.2.1.3, 1.1.1.70
   H2O + NAD + D-Glyceraldehyde => 2 H+ + NADH + Glycerate  (cytosol)
   Genes: NZ_CP004372_1_1262271_1260901 or NZ_CP004372_1_2198519_2197092 or NZ_CP004372_1_3537424_3536006 or NZ_CP004372_1_561584_560139 or NZ_CP004372_1_776110_774680
   KEGG R01752; MetaNetX MNXR100310

7. 4-Aminobutyraldehyde:NAD+ oxidoreductase, EC 1.2.1.3, 1.1.1.70
   H2O + NADP + 4-Aminobutanal => 2 H+ + NADPH + GABA  (cytosol)
   Genes: NZ_CP004372_1_1262271_1260901 or NZ_CP004372_1_2198519_2197092 or NZ_CP004372_1_3537424_3536006 or NZ_CP004372_1_561584_560139 or NZ_CP004372_1_776110_774680
   KEGG R01986; MetaNetX MNXR94991

8. Retinol:NAD+ oxidoreductase, EC 1.1.1.105
   NAD + Retinol <=> H+ + NADH + Retinal  (cytosol)
   Genes: NZ_CP004372_1_1499462_1498662
   KEGG R02124; MetaNetX MNXR103439

9. Tryptamine:oxygen oxidoreductase(deaminating)(flavin-containing), EC 1.4.3.22
   H2O + O2 + Tryptamine => H2O2 + NH3 + Indoleacetaldehyde  (cytosol)
   KEGG R02173; MetaNetX MNXR104952

10. Indole-3-acetaldehyde:NAD+ oxidoreductase, EC 1.2.1.3, 1.1.1.70
   H2O + NAD + Indoleacetaldehyde <=> 2 H+ + NADH + Indoleacetate  (cytosol)
   Genes: NZ_CP004372_1_1262271_1260901 or NZ_CP004372_1_2198519_2197092 or NZ_CP004372_1_3537424_3536006 or NZ_CP004372_1_561584_560139 or NZ_CP004372_1_776110_774680
   KEGG R02678; MetaNetX MNXR95744

11. Propane-1,3-diol:NAD+ 1-oxidoreductase, EC 1.1.1.1
   H+ + NADH + Propanal <=> NAD + Optal  (cytosol)
   KEGG R02377; MetaNetX MNXR95727

12. 4-aminobutanal:NAD+ 1-oxidoreductase, EC 1.2.1.3, 1.1.1.70
   H2O + NAD + 4-Aminobutanal => 2 H+ + NADH + GABA  (cytosol)
   Genes: NZ_CP004372_1_1262271_1260901 or NZ_CP004372_1_2198519_2197092 or NZ_CP004372_1_3537424_3536006 or NZ_CP004372_1_561584_560139 or NZ_CP004372_1_776110_774680
   KEGG R02549; MetaNetX MNXR95191

13. Phenylethylalcohol:NAD+ oxidoreductase, EC 1.1.1.1
   NAD + 2-phenylethanol <=> H+ + NADH + alpha-Tolualdehyde  (cytosol)
   KEGG R02611; MetaNetX MNXR95722

14. 2-Propyn-1-al:NAD+ oxidoreductase, EC 1.2.1.3, 1.1.1.70
   H2O + NAD + 2-Propyn-1-al <=> 2 H+ + NADH + Propynoate  (cytosol)
   Genes: NZ_CP004372_1_1262271_1260901 or NZ_CP004372_1_2198519_2197092 or NZ_CP004372_1_3537424_3536006 or NZ_CP004372_1_561584_560139 or NZ_CP004372_1_776110_774680
   KEGG R02940; MetaNetX MNXR107839

15. D-Glucuronolactone:NAD+ oxidoreductase, EC 1.2.1.3, 1.1.1.70
   2 H2O + NAD + Glucurone => 3 H+ + NADH + D-Glucarate  (cytosol)
   Genes: NZ_CP004372_1_1262271_1260901 or NZ_CP004372_1_2198519_2197092 or NZ_CP004372_1_3537424_3536006 or NZ_CP004372_1_561584_560139 or NZ_CP004372_1_776110_774680
   KEGG R02957; MetaNetX MNXR95753

16. 4-Trimethylammoniobutanal:NAD+ 1-oxidoreductase, EC 1.2.1.47
   H2O + NAD + 4-Trimethylammoniobutanal <=> 2 H+ + NADH + gamma-butyrobetaine  (cytosol)
   Genes: NZ_CP004372_1_1262271_1260901 or NZ_CP004372_1_1632611_1631493 or NZ_CP004372_1_2198498_2197077 or NZ_CP004372_1_3537403_3535997 or NZ_CP004372_1_561584_560139 or NZ_CP004372_1_776110_774680
   KEGG R03283; MetaNetX MNXR108074

17. 3,4-Dihydroxyphenylacetaldehyde:NAD+ oxidoreductase, EC 1.2.1.3, 1.1.1.70
   H2O + NAD + Protocatechuatealdehyde <=> 2 H+ + NADH + Homoprotocatechuate  (cytosol)
   Genes: NZ_CP004372_1_1262271_1260901 or NZ_CP004372_1_1632638_1631514 or NZ_CP004372_1_2198519_2197092 or NZ_CP004372_1_3537424_3536006 or NZ_CP004372_1_561590_560148 or NZ_CP004372_1_776110_774680
   KEGG R03300; MetaNetX MNXR94831

18. (S)-Methylmalonate semialdehyde:NAD+ oxidoreductase, EC 1.2.1.3, 1.1.1.70
   H2O + NAD + 3-Oxo-2-methylpropanoate <=> 2 H+ + NADH + Methylmalonate  (cytosol)
   Genes: NZ_CP004372_1_1262271_1260901 or NZ_CP004372_1_2198519_2197092 or NZ_CP004372_1_3537424_3536006 or NZ_CP004372_1_561584_560139 or NZ_CP004372_1_776110_774680

19. Imidazole acetaldehyde:NAD+ oxidoreductase, EC 1.2.1.3, 1.1.1.70
   H2O + NAD + Imidazole acetaldehyde <=> 2 H+ + NADH + 4-Imidazoleacetate  (cytosol)
   Genes: NZ_CP004372_1_1262271_1260901 or NZ_CP004372_1_2198519_2197092 or NZ_CP004372_1_3537424_3536006 or NZ_CP004372_1_561584_560139 or NZ_CP004372_1_776110_774680
   KEGG R04065; MetaNetX MNXR95745

20. 4-Hydroxyphenylethanol:NAD+ oxidoreductase, EC 1.1.1.1
   NAD + Tyrosol <=> H+ + NADH + 4-Hydroxyphenylacetaldehyde  (cytosol)
   KEGG R04304; MetaNetX MNXR108795

21. rxn03282, EC 1.1.1.1
   NAD + 5beta-Cholestane-3alpha,7alpha,26-triol <=> H+ + NADH + 3alpha,7alpha-Dihydroxy-5beta-cholestan-26-al  (cytosol)
   KEGG R04805; MetaNetX MNXR109129

22. 3alpha,7alpha-Dihydroxy-5beta-cholestan-26-al:NAD+ oxidoreductase, EC 1.2.1.3, 1.1.1.70
   H2O + NAD + 3alpha,7alpha-Dihydroxy-5beta-cholestan-26-al <=> 2 H+ + NADH + 3alpha,7alpha-Dihydroxy-5beta-cholestanate  (cytosol)
   Genes: NZ_CP004372_1_1262271_1260901 or NZ_CP004372_1_2198519_2197092 or NZ_CP004372_1_3537424_3536006 or NZ_CP004372_1_561584_560139 or NZ_CP004372_1_776110_774680
   KEGG R04506; MetaNetX MNXR108934

23. 3,4-Dihydroxyphenylethyleneglycol:NAD+ oxidoreductase, EC 1.1.1.1
   NAD + 3,4-Dihydroxyphenylethyleneglycol <=> H+ + NADH + 3,4-Dihydroxymandelaldehyde  (cytosol)
   KEGG R04880; MetaNetX MNXR94833

24. 3,4-Dihydroxymandelaldehyde:NAD+ oxidoreductase, EC 1.2.1.3, 1.1.1.70
   H2O + NAD + 3,4-Dihydroxymandelaldehyde <=> 2 H+ + NADH + Dihydroxymandelic acid  (cytosol)
   Genes: NZ_CP004372_1_1262271_1260901 or NZ_CP004372_1_1632638_1631514 or NZ_CP004372_1_2198519_2197092 or NZ_CP004372_1_3537424_3536006 or NZ_CP004372_1_561584_560139 or NZ_CP004372_1_776110_774680
   KEGG R04882; MetaNetX MNXR109188

25. 3-Methoxy-4-hydroxyphenylglycolaldehyde:NAD+ oxidoreductase, EC 1.2.1.3, 1.1.1.70
   H2O + NAD + 3-Methoxy-4-hydroxyphenylglycolaldehyde <=> 2 H+ + NADH + Vanillylmandelic acid  (cytosol)
   Genes: NZ_CP004372_1_1262271_1260901 or NZ_CP004372_1_1632638_1631514 or NZ_CP004372_1_2198519_2197092 or NZ_CP004372_1_3537424_3536006 or NZ_CP004372_1_561584_560139 or NZ_CP004372_1_776110_774680
   KEGG R04891; MetaNetX MNXR109196

26. 5-Hydroxyindoleacetaldehyde:NAD+ oxidoreductase, EC 1.2.1.3, 1.1.1.70
   H2O + NAD + 5-Hydroxyindoleacetaldehyde <=> 2 H+ + NADH + 5-Hydroxyindoleacetate  (cytosol)
   Genes: NZ_CP004372_1_1262271_1260901 or NZ_CP004372_1_2198519_2197092 or NZ_CP004372_1_3537424_3536006 or NZ_CP004372_1_561584_560139 or NZ_CP004372_1_776110_774680
   KEGG R04903; MetaNetX MNXR109205

27. N4-Acetylaminobutanal:NAD+ oxidoreductase, EC 1.2.1.3, 1.1.1.70
   H2O + NAD + N4-Acetylaminobutanal <=> 2 H+ + NADH + 4-Acetamidobutanoate  (cytosol)
   Genes: NZ_CP004372_1_1262271_1260901 or NZ_CP004372_1_2198519_2197092 or NZ_CP004372_1_3537424_3536006 or NZ_CP004372_1_561584_560139 or NZ_CP004372_1_776110_774680
   KEGG R05050; MetaNetX MNXR101805

28. Chloroacetaldehyde:NAD+ oxidoreductase, EC 1.2.1.3, 1.1.1.70
   H2O + NAD + 2-Chloroethanal <=> 2 H+ + NADH + Chloroacetic acid  (cytosol)
   Genes: NZ_CP004372_1_1262271_1260901 or NZ_CP004372_1_2198519_2197092 or NZ_CP004372_1_3537424_3536006 or NZ_CP004372_1_561584_560139 or NZ_CP004372_1_776110_774680
   KEGG R05286; MetaNetX MNXR109457

29. 3-Methylbutanol:NAD(P) oxidoreductase, EC 1.1.1.1
   NAD + Isoamyl alcohol <=> H+ + NADH + 3-Methylbutanal  (cytosol)
   MetaNetX MNXR95720

30. Aldehyde:NAD+ oxidoreductase, EC 1.2.1.3, 1.1.1.70
   H2O + NAD + Perillaldehyde <=> 2 H+ + NADH + Perillic acid  (cytosol)
   Genes: NZ_CP004372_1_1262271_1260901 or NZ_CP004372_1_2198519_2197092 or NZ_CP004372_1_3537424_3536006 or NZ_CP004372_1_561584_560139 or NZ_CP004372_1_776110_774680
   KEGG R06366; MetaNetX MNXR110183

31. 1-hydroxymethylnaphthalene:NAD+ oxidoreductase, EC 1.1.1.1
   NAD + 1-Naphthalenemethanol <=> H+ + NADH + 1-Naphthaldehyde  (cytosol)
   KEGG R06917; MetaNetX MNXR110642

32. (2-naphthyl)methanol:NAD+ oxidoreductase, EC 1.1.1.1
   NAD + (2-Naphthyl)methanol <=> H+ + NADH + 2-Naphthaldehyde  (cytosol)
   KEGG R06927; MetaNetX MNXR110652

33. Trichloroethanol:NAD+ oxidoreductase, EC 1.1.1.1
   H+ + NADH + Chloral hydrate => H2O + NAD + Trichloroethanol  (cytosol)
   KEGG R07105; MetaNetX MNXR110813

34. 1-octanal dehydrogenase (NAD+), EC 1.2.1.3, 1.1.1.70
   H2O + NAD + octanal <=> 2 H+ + NADH + octanoate  (cytosol)
   Genes: NZ_CP004372_1_1262271_1260901 or NZ_CP004372_1_2198519_2197092 or NZ_CP004372_1_3537424_3536006 or NZ_CP004372_1_561584_560139 or NZ_CP004372_1_776110_774680
   MetaNetX MNXR95760

35. fatty aldehyde dehydrogenase, EC 1.2.1.3, 1.1.1.70
   H2O + NAD + 1-Octanal <=> 2 H+ + NADH + octanoate  (cytosol)
   Genes: NZ_CP004372_1_1262271_1260901 or NZ_CP004372_1_2198519_2197092 or NZ_CP004372_1_3537424_3536006 or NZ_CP004372_1_561584_560139 or NZ_CP004372_1_776110_774680

36. alcophosphamide:NAD+ oxidoreductase, EC 1.1.1.1
   H+ + NADH + Aldophosphamide <=> NAD + Alcophosphamide  (cytosol)
   KEGG R08281; MetaNetX MNXR111836

37. 2-phenyl-1,3-propanediol monocarbamate:NAD+ oxidoreductase, EC 1.1.1.1
   NAD + 2-Phenyl-1,3-propanediol monocarbamate <=> H+ + NADH + 3-Carbamoyl-2-phenylpropionaldehyde  (cytosol)
   KEGG R08306; MetaNetX MNXR111858

38. 4-hydroxy-5-phenyltetrahydro-1,3-oxazin-2-one:NAD+ oxidoreductase, EC 1.1.1.1
   NAD + 4-Hydroxy-5-phenyltetrahydro-1,3-oxazin-2-one <=> H+ + NADH + 5-Phenyl-1,3-oxazinane-2,4-dione  (cytosol)
   KEGG R08310; MetaNetX MNXR111862

39. trans-3-Chloro-2-propene-1-ol:NAD+ oxidoreductase, EC 1.1.1.1
   NAD + trans-3-Chloro-2-propene-1-ol <=> H+ + NADH + 3-Chloroallyl aldehyde  (cytosol)
   KEGG R05233; MetaNetX MNXR109409

40. cis-3-Chloro-2-propene-1-ol:NAD+ oxidoreductase, EC 1.1.1.1
   NAD + cis-3-Chloro-2-propene-1-ol <=> H+ + NADH + cis-3-Chloroallyl aldehyde  (cytosol)
   KEGG R05234; MetaNetX MNXR109410

41. 3-Butyn-1-al:NAD+ oxidoreductase, EC 1.2.1.3, 1.1.1.70
   H2O + NAD + 3-Butyn-1-al <=> 2 H+ + NADH + 3-Butynoate  (cytosol)
   Genes: NZ_CP004372_1_1262271_1260901 or NZ_CP004372_1_2198519_2197092 or NZ_CP004372_1_3537424_3536006 or NZ_CP004372_1_561584_560139 or NZ_CP004372_1_776110_774680

Genes: NZ_CP004372_1_1262271_1260901, NZ_CP004372_1_2198519_2197092, NZ_CP004372_1_3537424_3536006, NZ_CP004372_1_561584_560139, NZ_CP004372_1_776110_774680, NZ_CP004372_1_1632638_1631514, NZ_CP004372_1_1499462_1498662, NZ_CP004372_1_1632611_1631493, NZ_CP004372_1_2198498_2197077, NZ_CP004372_1_3537403_3535997, NZ_CP004372_1_561590_560148

Subsystem: serotonin degradation